Pathway: Sulfur cycle - Natronorubrum daqingense
KEGG pathway hda01320
Organism: Natronorubrum daqingense (Prokaryotes > Archaea > Methanobacteriota > Natronorubrum)
The steps and any description are KEGG's general ones. This genome's genes are matched to them by orthology.
Class: Pathway map

Reactions
- 3'-Phosphoadenylyl sulfate => Sulfite. Thioredoxin + 3'-Phosphoadenylyl sulfate <=> Thioredoxin disulfide + Sulfite + Adenosine 3',5'-bisphosphate (R02021, EC 1.8.4.8). Catalysed by phosphoadenosine phosphosulfate reductase: BB347_05705.
- Hydrogen sulfide => L-Cysteine. O-Acetyl-L-serine + Hydrogen sulfide <=> L-Cysteine + Acetate (R00897, EC 2.5.1.47). Catalysed by cysteine synthase: BB347_04360.

Modules complete in this genome
- Cysteine biosynthesis, serine => cysteine (M00021)
